One subsystem of Path2Models BMID000000142478, a genome-scale metabolic model of Hydrogenobaculum sp. HO: 10 reactions and 7 genes.
The model assigns no subsystems; reactions are grouped by the KEGG pathway of their KEGG reaction, so a group may be only a fragment of its pathway. Arrows are two-way because the pipeline did not curate directions.

reaction | equation | compartment | EC | gene rule | PMID
L-Glutamate:ammonia ligase (ADP-forming) | H(+) + L-glutamine zwitterion + ADP + phosphate <=> NH4(+) + ATP + L-glutamate | intracellular | 6.3.1.2 | HydHO_0137 | -
L-Glutamate:NADP+ oxidoreductase (transaminating) | H(+) + 2-oxoglutarate + L-glutamine zwitterion + NADPH <=> NADP(+) + 2 L-glutamate | intracellular | 1.4.1.13 | HydHO_1064 or HydHO_1206 or HydHO_0419 or HydHO_1577 | -
L-glutamate:NAD+ oxidoreductase (transaminating) | H(+) + NADH(2-) + 2-oxoglutarate + L-glutamine zwitterion <=> NAD(+) + 2 L-glutamate | intracellular | 1.4.1.14 | HydHO_1064 or HydHO_1206 or HydHO_0419 or HydHO_1577 | -
L-glutamate:NAD+ oxidoreductase (deaminating) | H2O + NAD(+) + L-glutamate <=> H(+) + NADH(2-) + NH4(+) + 2-oxoglutarate | intracellular | 1.4.1.2, 1.4.1.3, 1.4.1.4 | HydHO_0419 or HydHO_1064 or HydHO_1206 | -
L-Glutamate:NADP+ oxidoreductase (deaminating) | H2O + NADP(+) + L-glutamate <=> H(+) + NH4(+) + 2-oxoglutarate + NADPH | intracellular | 1.4.1.13, 1.4.1.2, 1.4.1.3, 1.4.1.4 | HydHO_0419 or HydHO_1064 or HydHO_1206 | -
NIRBD-RXN.c | 5 H(+) + 3 NADH(2-) + nitrite <=> NH4(+) + 2 H2O + 3 NAD(+) | intracellular | 1.6.6.-, 1.7.1.4 | HydHO_0972 | -
Nitrite reductase (NAD(P)H) | 5 H(+) + nitrite + 3 NADPH <=> NH4(+) + 2 H2O + 3 NADP(+) | intracellular | 1.7.1.4 | HydHO_0972 | -
Ammonia:ferredoxin oxidoreductase | 7 H(+) + nitrite + 6 reduced ferredoxin <=> NH4(+) + 6 oxidized ferredoxin + 2 H2O | intracellular | 1.7.7.1 | HydHO_0972 | -
ammonia:ferricytochrome-c oxidoreductase | 6 H(+) + nitrite + 6 ferrocytochrome c <=> NH4(+) + 2 H2O + 6 ferricytochrome c | intracellular | 1.7.2.2 | HydHO_0972 | -
ethylnitronate:oxygen 2-oxidoreductase (nitrite-forming) | H(+) + nitrite + H2O + flavin mononucleotide + acetaldehyde <=> FMNH2 + nitroethane + dioxygen | intracellular | 1.13.12.16 | HydHO_0092 | -

Genes: HydHO_1064, HydHO_1206, HydHO_0419, HydHO_1577, HydHO_0137, HydHO_0092, HydHO_0972

Subsystem: Nitrogen metabolism